E. coli iJR904 (bioasp/meneco-pp): Cysteine Metabolism
Organism: an organism or community that the file does not name
7 reactions.
The model file names no subsystems; reactions are grouped by the subsystem or pathway that their identifiers have in BiGG, VMH, KEGG or MetaCyc, so a group may be only a fragment of its pathway.

1. Cysteine Desulfhydrase, EC 4.4.1.1, 4.4.1.28, 4.4.1.8
   cys-L + H2O -> Pyruvate + Hydrogen sulfide + Ammonium  (cytosol)

2. Sulfite reductase (NADPH2), EC 1.8.1.2
   3 H2O + Hydrogen sulfide + 3 Nicotinamide adenine dinucleotide phosphate <-> Sulfite + 5 H+ + 3 Nicotinamide adenine dinucleotide phosphate - reduced  (cytosol)

3. Sulfate adenyltransferase, EC 2.7.7.4
   ATP C10H12N5O13P3 + GTP C10H12N5O14P3 + H2O + Sulfate -> Diphosphate + Phosphate + GDP C10H12N5O11P2 + Adenosine 5'-phosphosulfate  (cytosol)

4. Adenylyl-sulfate kinase, EC 2.7.1.25
   Adenosine 5'-phosphosulfate + ATP C10H12N5O13P3 -> ADP C10H12N5O10P2 + H+ + 3'-Phosphoadenylyl sulfate  (cytosol)

5. Phosphoadenylyl-sulfate reductase (thioredoxin), EC 1.8.4.8
   3'-Phosphoadenylyl sulfate + Reduced thioredoxin -> Sulfite + 2 H+ + Oxidized thioredoxin + Adenosine 3',5'-bisphosphate  (cytosol)

6. 3',5'-bisphosphate nucleotidase, EC 3.1.3.7, 3.1.3.97
   H2O + Adenosine 3',5'-bisphosphate -> Phosphate + AMP C10H12N5O7P  (cytosol)

7. Serine O-acetyltransferase, EC 2.3.1.30
   Acetyl-CoA + ser-L <-> O-Acetyl-L-serine + Coenzyme A  (cytosol)